Pentose and glucuronate interconversions in Liquorilactobacillus uvarum DSM 19971
Subsystem of Lactobacillus uvarum DSM 19971 (Tjmoutinho/Lactobacillus), a genome-scale metabolic model of Liquorilactobacillus uvarum DSM 19971. It holds 5 reactions and 6 genes.
The model file names no subsystems; reactions are grouped by the subsystem or pathway that their identifiers have in BiGG, VMH, KEGG or MetaCyc, so a group may be only a fragment of its pathway.

1. D-xylose aldose-ketose-isomerase (rxn01044_c), EC 5.3.1.5
   Xylose <=> D-Lyxulose  (cytosol)
   Genes: 1423812_._3_._peg_._518

2. UTP:alpha-D-glucose-1-phosphate uridylyltransferase (rxn00213_c), EC 2.7.7.9
   UTP + Glucose-1-phosphate <=> PPi + UDP-glucose  (cytosol)
   Genes: 1423812_._3_._peg_._676

3. L-Arabitol:NADP+ 1-oxidoreductase (rxn01291_c), EC 1.1.1.21
   NADP + L-Lyxitol <=> NADPH + H+ + L-Arabinose  (cytosol)
   Genes: 1423812_._3_._peg_._1195 or 1423812_._3_._peg_._2050

4. L-Arabinose aldose-ketose-isomerase (rxn01292_c), EC 5.3.1.4
   L-Arabinose <=> L-Ribulose  (cytosol)
   Genes: 1423812_._3_._peg_._188

5. L-xylulose 1-phosphate glycolaldehyde-lyase (glycerone-phosphate-forming) (rxn01308_c), EC 4.1.2.19
   L-Xylulose 1-phosphate <=> Glycerone-phosphate + Glycolaldehyde  (cytosol)
   Genes: 1423812_._3_._peg_._830